One subsystem of modelKMX_PH20 (edkerk/pcSecYeastSpecies), a genome-scale metabolic model of an organism or community that the file does not name: 21473 reactions and 269 genes (part 24 of 102).
The model file names no subsystems; reactions are grouped by the subsystem or pathway that their identifiers have in BiGG, VMH, KEGG or MetaCyc, so a group may be only a fragment of its pathway.

- 30 H2O[endoplasmic reticulum] + 30 ATP [endoplasmic reticulum] + KLMA_50112_misf2 [endoplasmic reticulum] -> 30 H+[endoplasmic reticulum] + 30 phosphate [endoplasmic reticulum] + 30 ADP [endoplasmic reticulum] + KLMA_50112_misfolding_acc [endoplasmic reticulum]. KLMA 50112 cycle accumulation sec acc kar2p complex, no gene assigned.
- H2O[endoplasmic reticulum] + GTP [endoplasmic reticulum] + KLMA_50112 [endoplasmic reticulum] -> H+[endoplasmic reticulum] + GDP [endoplasmic reticulum] + phosphate [endoplasmic reticulum] + KLMA_50112_COP_coated [endoplasmic reticulum]. KLMA_50112_COPII_TransM_ERGL1B_sec_Sec12p_Sar1p_Sec23p_Sec24p_Bet1p_Bos1p_complex Pre budding complex forming for soluble proteins, no gene assigned.
- KLMA_50112_COP_coated [endoplasmic reticulum] -> KLMA 50112 COP coated [cytoplasm]. KLMA_50112_COPII_common_ERGLA_Sec12p_Sar1p_Sec23p_Sec24p_Erv29p COPII formation, no gene assigned.
- H2O [cytoplasm] + GTP [cytoplasm] + KLMA 50112 COP coated [cytoplasm] -> H+ [cytoplasm] + phosphate [cytoplasm] + GDP [cytoplasm] + KLMA_50112[Golgi] [Golgi]. KLMA_50112_COPII_common_ERGLA_Ypt1p_Uso1p_bug1p_Bet3p_Bet5p_Trs20p_Trs23p_Trs31p_Trs33p COPII fusion, no gene assigned.
- 33 H2O[endoplasmic reticulum] + 33 ATP [endoplasmic reticulum] + KLMA_50118 [endoplasmic reticulum] -> 33 H+[endoplasmic reticulum] + 33 phosphate [endoplasmic reticulum] + 33 ADP [endoplasmic reticulum] + KLMA_50118_misf [endoplasmic reticulum]. KLMA 50118 ERAD misfold sec Kar2p complex, no gene assigned.
- 330 H2O[endoplasmic reticulum] + 330 ATP [endoplasmic reticulum] + KLMA_50118_misf2 [endoplasmic reticulum] -> 330 H+[endoplasmic reticulum] + 330 phosphate [endoplasmic reticulum] + 330 ADP [endoplasmic reticulum] + KLMA_50118_misfolding_acc [endoplasmic reticulum]. KLMA 50118 cycle accumulation sec acc kar2p complex, no gene assigned.
- H2O[endoplasmic reticulum] + GTP [endoplasmic reticulum] + KLMA_50118 [endoplasmic reticulum] -> H+[endoplasmic reticulum] + GDP [endoplasmic reticulum] + phosphate [endoplasmic reticulum] + KLMA_50118_COP_coated [endoplasmic reticulum]. KLMA_50118_COPII_TransM_ERGL1B_sec_Sec12p_Sar1p_Sec23p_Sec24p_Bet1p_Bos1p_complex Pre budding complex forming for soluble proteins, no gene assigned.
- KLMA_50118_COP_coated [endoplasmic reticulum] -> KLMA 50118 COP coated [cytoplasm]. KLMA_50118_COPII_common_ERGLA_Sec12p_Sar1p_Sec23p_Sec24p_Erv29p COPII formation, no gene assigned.
- H2O [cytoplasm] + GTP [cytoplasm] + KLMA 50118 COP coated [cytoplasm] -> H+ [cytoplasm] + phosphate [cytoplasm] + GDP [cytoplasm] + KLMA_50118[Golgi] [Golgi]. KLMA_50118_COPII_common_ERGLA_Ypt1p_Uso1p_bug1p_Bet3p_Bet5p_Trs20p_Trs23p_Trs31p_Trs33p COPII fusion, no gene assigned.
- 2 H2O[endoplasmic reticulum] + KLMA_50121_OG_M1_G3M9 [endoplasmic reticulum] -> 2 D-glucose[endoplasmic reticulum] + KLMA_50121_OG_M1_G2M9 [endoplasmic reticulum]. KLMA_50121_OG_M1_ERNG_FLI_NG_Cwh41p_complex ER Glycan trimming I, no gene assigned.
- 2 H2O[endoplasmic reticulum] + KLMA_50121_OG_M1_G2M9 [endoplasmic reticulum] -> 2 D-glucose[endoplasmic reticulum] + KLMA_50121_OG_M1_G1M9 [endoplasmic reticulum]. KLMA_50121_OG_M1_ERNG_FLII_NG_Rot2p_complex ER Glycan trimming II, no gene assigned.
- 2 H2O[endoplasmic reticulum] + KLMA_50121_OG_M1_G1M9 [endoplasmic reticulum] -> 2 D-glucose[endoplasmic reticulum] + KLMA_50121_OG_M1_M9 [endoplasmic reticulum]. KLMA_50121_OG_M1_ERNG_FLIII_NG_Rot2p_complex ER Glycan trimming III, no gene assigned.
- 2 H2O[endoplasmic reticulum] + KLMA_50121_OG_M1_M9 [endoplasmic reticulum] -> 2 D-mannose [endoplasmic reticulum] + KLMA_50121_OG_M1_M8 [endoplasmic reticulum]. KLMA_50121_OG_M1_ERNG_FLIV_NG_Mns1p_complex ER demanosylation I, no gene assigned.
- H2O[endoplasmic reticulum] + GTP [endoplasmic reticulum] + KLMA_50121_OG_M1_M8 [endoplasmic reticulum] -> H+[endoplasmic reticulum] + GDP [endoplasmic reticulum] + phosphate [endoplasmic reticulum] + KLMA_50121_OG_M1_M8_COP_coated [endoplasmic reticulum]. KLMA_50121_OG_M1_M8_COPII_TransM_ERGL1B_sec_Sec12p_Sar1p_Sec23p_Sec24p_Bet1p_Bos1p_complex Pre budding complex forming for soluble proteins, no gene assigned.
- KLMA_50121_OG_M1_M8_COP_coated [endoplasmic reticulum] -> KLMA 50121 OG M1 M8 COP coated [cytoplasm]. KLMA_50121_OG_M1_M8_COPII_common_ERGLA_Sec12p_Sar1p_Sec23p_Sec24p_Erv29p COPII formation, no gene assigned.
- H2O [cytoplasm] + GTP [cytoplasm] + KLMA 50121 OG M1 M8 COP coated [cytoplasm] -> H+ [cytoplasm] + phosphate [cytoplasm] + GDP [cytoplasm] + KLMA 50121 OG M1 M8[Golgi] [Golgi]. KLMA_50121_OG_M1_M8_COPII_common_ERGLA_Ypt1p_Uso1p_bug1p_Bet3p_Bet5p_Trs20p_Trs23p_Trs31p_Trs33p COPII fusion, no gene assigned.
- 13 H2O[endoplasmic reticulum] + 13 ATP [endoplasmic reticulum] + KLMA_50121_OG_M1_M9 [endoplasmic reticulum] -> 13 H+[endoplasmic reticulum] + 13 phosphate [endoplasmic reticulum] + 13 ADP [endoplasmic reticulum] + KLMA_50121_OG_M1_M9_misf [endoplasmic reticulum]. KLMA 50121 OG M1 M9 ERAD misfold sec Kar2p complex, no gene assigned.
- 2 H2O[endoplasmic reticulum] + KLMA_50121_OG_M1_M9_misf_G1 [endoplasmic reticulum] -> 2 D-mannose [endoplasmic reticulum] + KLMA_50121_OG_M1_M9_misf_G2 [endoplasmic reticulum]. KLMA_50121_OG_M1_M9_ER demanosylation_s_ERAD3A_sec_Mns1p_complex, no gene assigned.
- 2 H2O[endoplasmic reticulum] + KLMA_50121_OG_M1_M9_misf_G2 [endoplasmic reticulum] -> 2 D-mannose [endoplasmic reticulum] + KLMA_50121_OG_M1_M9_misf_G3 [endoplasmic reticulum]. KLMA_50121_OG_M1_M9_ERNG_FL_NG_Htm1p_Pdi1P complex ER demanosylation, no gene assigned.
- 130 H2O[endoplasmic reticulum] + 130 ATP [endoplasmic reticulum] + KLMA_50121_OG_M1_M9_misf2 [endoplasmic reticulum] -> 130 H+[endoplasmic reticulum] + 130 phosphate [endoplasmic reticulum] + 130 ADP [endoplasmic reticulum] + KLMA_50121_OG_M1_M9_misfolding_acc [endoplasmic reticulum]. KLMA 50121 OG M1 M9 cycle accumulation sec acc kar2p complex, no gene assigned.
- 15 H2O[endoplasmic reticulum] + 15 ATP [endoplasmic reticulum] + KLMA_50139 [endoplasmic reticulum] -> 15 H+[endoplasmic reticulum] + 15 phosphate [endoplasmic reticulum] + 15 ADP [endoplasmic reticulum] + KLMA_50139_misf [endoplasmic reticulum]. KLMA 50139 ERAD misfold sec Kar2p complex, no gene assigned.
- 150 H2O[endoplasmic reticulum] + 150 ATP [endoplasmic reticulum] + KLMA_50139_misf2 [endoplasmic reticulum] -> 150 H+[endoplasmic reticulum] + 150 phosphate [endoplasmic reticulum] + 150 ADP [endoplasmic reticulum] + KLMA_50139_misfolding_acc [endoplasmic reticulum]. KLMA 50139 cycle accumulation sec acc kar2p complex, no gene assigned.
- H2O[endoplasmic reticulum] + GTP [endoplasmic reticulum] + KLMA_50139 [endoplasmic reticulum] -> H+[endoplasmic reticulum] + GDP [endoplasmic reticulum] + phosphate [endoplasmic reticulum] + KLMA_50139_COP_coated [endoplasmic reticulum]. KLMA_50139_COPII_TransM_ERGL1B_sec_Sec12p_Sar1p_Sec23p_Sec24p_Bet1p_Bos1p_complex Pre budding complex forming for soluble proteins, no gene assigned.
- KLMA_50139_COP_coated [endoplasmic reticulum] -> KLMA 50139 COP coated [cytoplasm]. KLMA_50139_COPII_common_ERGLA_Sec12p_Sar1p_Sec23p_Sec24p_Erv29p COPII formation, no gene assigned.
- H2O [cytoplasm] + GTP [cytoplasm] + KLMA 50139 COP coated [cytoplasm] -> H+ [cytoplasm] + phosphate [cytoplasm] + GDP [cytoplasm] + KLMA_50139[Golgi] [Golgi]. KLMA_50139_COPII_common_ERGLA_Ypt1p_Uso1p_bug1p_Bet3p_Bet5p_Trs20p_Trs23p_Trs31p_Trs33p COPII fusion, no gene assigned.
- 6 H2O[endoplasmic reticulum] + 6 ATP [endoplasmic reticulum] + KLMA_50144 [endoplasmic reticulum] -> 6 H+[endoplasmic reticulum] + 6 phosphate [endoplasmic reticulum] + 6 ADP [endoplasmic reticulum] + KLMA_50144_misf [endoplasmic reticulum]. KLMA 50144 ERAD misfold sec Kar2p complex, no gene assigned.
- 60 H2O[endoplasmic reticulum] + 60 ATP [endoplasmic reticulum] + KLMA_50144_misf2 [endoplasmic reticulum] -> 60 H+[endoplasmic reticulum] + 60 phosphate [endoplasmic reticulum] + 60 ADP [endoplasmic reticulum] + KLMA_50144_misfolding_acc [endoplasmic reticulum]. KLMA 50144 cycle accumulation sec acc kar2p complex, no gene assigned.
- H2O[endoplasmic reticulum] + GTP [endoplasmic reticulum] + KLMA_50144 [endoplasmic reticulum] -> H+[endoplasmic reticulum] + GDP [endoplasmic reticulum] + phosphate [endoplasmic reticulum] + KLMA_50144_COP_coated [endoplasmic reticulum]. KLMA_50144_s_COPII_normal_ERGL1A_sec_Sec12p_Sar1p_Sec23p_Sec24p_Erv29p_Bet1p_Bos1p_complex Pre budding complex forming for soluble proteins, no gene assigned.
- KLMA_50144_COP_coated [endoplasmic reticulum] -> KLMA 50144 COP coated [cytoplasm]. KLMA_50144_COPII_common_ERGLA_Sec12p_Sar1p_Sec23p_Sec24p_Erv29p COPII formation, no gene assigned.
- H2O [cytoplasm] + GTP [cytoplasm] + KLMA 50144 COP coated [cytoplasm] -> H+ [cytoplasm] + phosphate [cytoplasm] + GDP [cytoplasm] + KLMA_50144[Golgi] [Golgi]. KLMA_50144_COPII_common_ERGLA_Ypt1p_Uso1p_bug1p_Bet3p_Bet5p_Trs20p_Trs23p_Trs31p_Trs33p COPII fusion, no gene assigned.
- 14 H2O[endoplasmic reticulum] + KLMA_50177_G3M9 [endoplasmic reticulum] -> 14 D-glucose[endoplasmic reticulum] + KLMA_50177_G2M9 [endoplasmic reticulum]. KLMA_50177_ERNG_FLI_NG_Cwh41p_complex ER Glycan trimming I, no gene assigned.
- 14 H2O[endoplasmic reticulum] + KLMA_50177_G2M9 [endoplasmic reticulum] -> 14 D-glucose[endoplasmic reticulum] + KLMA_50177_G1M9 [endoplasmic reticulum]. KLMA_50177_ERNG_FLII_NG_Rot2p_complex ER Glycan trimming II, no gene assigned.
- 14 H2O[endoplasmic reticulum] + KLMA_50177_G1M9 [endoplasmic reticulum] -> 14 D-glucose[endoplasmic reticulum] + KLMA_50177_M9 [endoplasmic reticulum]. KLMA_50177_ERNG_FLIII_NG_Rot2p_complex ER Glycan trimming III, no gene assigned.
- 14 H2O[endoplasmic reticulum] + KLMA_50177_M9 [endoplasmic reticulum] -> 14 D-mannose [endoplasmic reticulum] + KLMA_50177_M8 [endoplasmic reticulum]. KLMA_50177_ERNG_FLIV_NG_Mns1p_complex ER demanosylation I, no gene assigned.
- H2O[endoplasmic reticulum] + GTP [endoplasmic reticulum] + KLMA_50177_M8 [endoplasmic reticulum] -> H+[endoplasmic reticulum] + GDP [endoplasmic reticulum] + phosphate [endoplasmic reticulum] + KLMA_50177_M8_COP_coated [endoplasmic reticulum]. KLMA_50177_M8_COPII_TransM_ERGL1B_sec_Sec12p_Sar1p_Sec23p_Sec24p_Bet1p_Bos1p_complex Pre budding complex forming for soluble proteins, no gene assigned.
- KLMA_50177_M8_COP_coated [endoplasmic reticulum] -> KLMA 50177 M8 COP coated [cytoplasm]. KLMA_50177_M8_COPII_common_ERGLA_Sec12p_Sar1p_Sec23p_Sec24p_Erv29p COPII formation, no gene assigned.
- H2O [cytoplasm] + GTP [cytoplasm] + KLMA 50177 M8 COP coated [cytoplasm] -> H+ [cytoplasm] + phosphate [cytoplasm] + GDP [cytoplasm] + KLMA 50177 M8[Golgi] [Golgi]. KLMA_50177_M8_COPII_common_ERGLA_Ypt1p_Uso1p_bug1p_Bet3p_Bet5p_Trs20p_Trs23p_Trs31p_Trs33p COPII fusion, no gene assigned.
- 37 H2O[endoplasmic reticulum] + 37 ATP [endoplasmic reticulum] + KLMA_50177_M9 [endoplasmic reticulum] -> 37 H+[endoplasmic reticulum] + 37 phosphate [endoplasmic reticulum] + 37 ADP [endoplasmic reticulum] + KLMA_50177_M9_misf [endoplasmic reticulum]. KLMA 50177 M9 ERAD misfold sec Kar2p complex, no gene assigned.
- 14 H2O[endoplasmic reticulum] + KLMA_50177_M9_misf_G1 [endoplasmic reticulum] -> 14 D-mannose [endoplasmic reticulum] + KLMA_50177_M9_misf_G2 [endoplasmic reticulum]. KLMA_50177_M9_ER demanosylation_s_ERAD3A_sec_Mns1p_complex, no gene assigned.
- 14 H2O[endoplasmic reticulum] + KLMA_50177_M9_misf_G2 [endoplasmic reticulum] -> 14 D-mannose [endoplasmic reticulum] + KLMA_50177_M9_misf_G3 [endoplasmic reticulum]. KLMA_50177_M9_ERNG_FL_NG_Htm1p_Pdi1P complex ER demanosylation, no gene assigned.
- 6-O-2-O-((2-aminoethyl)phosphoryl)-alpha-D-mannosyl-(1-2)-{alpha-D-mannosyl-2-O-((2-aminoethyl)phosphoryl)-(1-2)-alpha-D-mannosyl-(1-6)-2-O-((2-aminoethyl)phosphoryl)-alpha-D-mannosyl-(1-4)-alpha-D-glucosaminyl}-O-acyl-1-phosphatidyl-1D-myo-inositol [endoplasmic reticulum] + KLMA_20085 [endoplasmic reticulum] -> H2O[endoplasmic reticulum] + KLMA_20085_GPI_G1 [endoplasmic reticulum]. KLMA_20085_GPI_the luminal part of the protein is attached to a GPI anchor via a phosphoethanolaminethe luminal part of the protein is attached to a GPI anchor via a phosphoethanolamine_GPIR_complex, no gene assigned.
- KLMA_20085_GPI_G1 [endoplasmic reticulum] -> palmitate [endoplasmic reticulum membrane] + KLMA_20085_GPI_G2 [endoplasmic reticulum]. KLMA_20085_GPI_removes the acyl chain from the inositol_Bst1p, no gene assigned.
- 370 H2O[endoplasmic reticulum] + 370 ATP [endoplasmic reticulum] + KLMA_50177_M9_misf2 [endoplasmic reticulum] -> 370 H+[endoplasmic reticulum] + 370 phosphate [endoplasmic reticulum] + 370 ADP [endoplasmic reticulum] + KLMA_50177_M9_misfolding_acc [endoplasmic reticulum]. KLMA 50177 M9 cycle accumulation sec acc kar2p complex, no gene assigned.
- 6 H2O[endoplasmic reticulum] + 6 ATP [endoplasmic reticulum] + KLMA_50192 [endoplasmic reticulum] -> 6 H+[endoplasmic reticulum] + 6 phosphate [endoplasmic reticulum] + 6 ADP [endoplasmic reticulum] + KLMA_50192_misf [endoplasmic reticulum]. KLMA 50192 ERAD misfold sec Kar2p complex, no gene assigned.
- 60 H2O[endoplasmic reticulum] + 60 ATP [endoplasmic reticulum] + KLMA_50192_misf2 [endoplasmic reticulum] -> 60 H+[endoplasmic reticulum] + 60 phosphate [endoplasmic reticulum] + 60 ADP [endoplasmic reticulum] + KLMA_50192_misfolding_acc [endoplasmic reticulum]. KLMA 50192 cycle accumulation sec acc kar2p complex, no gene assigned.
- H2O[endoplasmic reticulum] + GTP [endoplasmic reticulum] + KLMA_50192 [endoplasmic reticulum] -> H+[endoplasmic reticulum] + GDP [endoplasmic reticulum] + phosphate [endoplasmic reticulum] + KLMA_50192_COP_coated [endoplasmic reticulum]. KLMA_50192_COPII_TransM_ERGL1B_sec_Sec12p_Sar1p_Sec23p_Sec24p_Bet1p_Bos1p_complex Pre budding complex forming for soluble proteins, no gene assigned.
- KLMA_50192_COP_coated [endoplasmic reticulum] -> KLMA 50192 COP coated [cytoplasm]. KLMA_50192_COPII_common_ERGLA_Sec12p_Sar1p_Sec23p_Sec24p_Erv29p COPII formation, no gene assigned.
- H2O [cytoplasm] + GTP [cytoplasm] + KLMA 50192 COP coated [cytoplasm] -> H+ [cytoplasm] + phosphate [cytoplasm] + GDP [cytoplasm] + KLMA_50192[Golgi] [Golgi]. KLMA_50192_COPII_common_ERGLA_Ypt1p_Uso1p_bug1p_Bet3p_Bet5p_Trs20p_Trs23p_Trs31p_Trs33p COPII fusion, no gene assigned.
- 6 H2O[endoplasmic reticulum] + 6 ATP [endoplasmic reticulum] + KLMA_50195 [endoplasmic reticulum] -> 6 H+[endoplasmic reticulum] + 6 phosphate [endoplasmic reticulum] + 6 ADP [endoplasmic reticulum] + KLMA_50195_misf [endoplasmic reticulum]. KLMA 50195 ERAD misfold sec Kar2p complex, no gene assigned.
- 60 H2O[endoplasmic reticulum] + 60 ATP [endoplasmic reticulum] + KLMA_50195_misf2 [endoplasmic reticulum] -> 60 H+[endoplasmic reticulum] + 60 phosphate [endoplasmic reticulum] + 60 ADP [endoplasmic reticulum] + KLMA_50195_misfolding_acc [endoplasmic reticulum]. KLMA 50195 cycle accumulation sec acc kar2p complex, no gene assigned.
- H2O[endoplasmic reticulum] + GTP [endoplasmic reticulum] + KLMA_50195 [endoplasmic reticulum] -> H+[endoplasmic reticulum] + GDP [endoplasmic reticulum] + phosphate [endoplasmic reticulum] + KLMA_50195_COP_coated [endoplasmic reticulum]. KLMA_50195_COPII_TransM_ERGL1B_sec_Sec12p_Sar1p_Sec23p_Sec24p_Bet1p_Bos1p_complex Pre budding complex forming for soluble proteins, no gene assigned.
- KLMA_50195_COP_coated [endoplasmic reticulum] -> KLMA 50195 COP coated [cytoplasm]. KLMA_50195_COPII_common_ERGLA_Sec12p_Sar1p_Sec23p_Sec24p_Erv29p COPII formation, no gene assigned.
- H2O [cytoplasm] + GTP [cytoplasm] + KLMA 50195 COP coated [cytoplasm] -> H+ [cytoplasm] + phosphate [cytoplasm] + GDP [cytoplasm] + KLMA_50195[Golgi] [Golgi]. KLMA_50195_COPII_common_ERGLA_Ypt1p_Uso1p_bug1p_Bet3p_Bet5p_Trs20p_Trs23p_Trs31p_Trs33p COPII fusion, no gene assigned.
- 47 H2O[endoplasmic reticulum] + 47 ATP [endoplasmic reticulum] + KLMA_50197 [endoplasmic reticulum] -> 47 H+[endoplasmic reticulum] + 47 phosphate [endoplasmic reticulum] + 47 ADP [endoplasmic reticulum] + KLMA_50197_misf [endoplasmic reticulum]. KLMA 50197 ERAD misfold sec Kar2p complex, no gene assigned.
- 470 H2O[endoplasmic reticulum] + 470 ATP [endoplasmic reticulum] + KLMA_50197_misf2 [endoplasmic reticulum] -> 470 H+[endoplasmic reticulum] + 470 phosphate [endoplasmic reticulum] + 470 ADP [endoplasmic reticulum] + KLMA_50197_misfolding_acc [endoplasmic reticulum]. KLMA 50197 cycle accumulation sec acc kar2p complex, no gene assigned.
- H2O[endoplasmic reticulum] + GTP [endoplasmic reticulum] + KLMA_50197 [endoplasmic reticulum] -> H+[endoplasmic reticulum] + GDP [endoplasmic reticulum] + phosphate [endoplasmic reticulum] + KLMA_50197_COP_coated [endoplasmic reticulum]. KLMA_50197_COPII_TransM_ERGL1B_sec_Sec12p_Sar1p_Sec23p_Sec24p_Bet1p_Bos1p_complex Pre budding complex forming for soluble proteins, no gene assigned.
- KLMA_50197_COP_coated [endoplasmic reticulum] -> KLMA 50197 COP coated [cytoplasm]. KLMA_50197_COPII_common_ERGLA_Sec12p_Sar1p_Sec23p_Sec24p_Erv29p COPII formation, no gene assigned.
- H2O [cytoplasm] + GTP [cytoplasm] + KLMA 50197 COP coated [cytoplasm] -> H+ [cytoplasm] + phosphate [cytoplasm] + GDP [cytoplasm] + KLMA_50197[Golgi] [Golgi]. KLMA_50197_COPII_common_ERGLA_Ypt1p_Uso1p_bug1p_Bet3p_Bet5p_Trs20p_Trs23p_Trs31p_Trs33p COPII fusion, no gene assigned.
- 15 H2O[endoplasmic reticulum] + 15 ATP [endoplasmic reticulum] + KLMA_50232 [endoplasmic reticulum] -> 15 H+[endoplasmic reticulum] + 15 phosphate [endoplasmic reticulum] + 15 ADP [endoplasmic reticulum] + KLMA_50232_misf [endoplasmic reticulum]. KLMA 50232 ERAD misfold sec Kar2p complex, no gene assigned.
- 150 H2O[endoplasmic reticulum] + 150 ATP [endoplasmic reticulum] + KLMA_50232_misf2 [endoplasmic reticulum] -> 150 H+[endoplasmic reticulum] + 150 phosphate [endoplasmic reticulum] + 150 ADP [endoplasmic reticulum] + KLMA_50232_misfolding_acc [endoplasmic reticulum]. KLMA 50232 cycle accumulation sec acc kar2p complex, no gene assigned.
- H2O[endoplasmic reticulum] + GTP [endoplasmic reticulum] + KLMA_50232 [endoplasmic reticulum] -> H+[endoplasmic reticulum] + GDP [endoplasmic reticulum] + phosphate [endoplasmic reticulum] + KLMA_50232_COP_coated [endoplasmic reticulum]. KLMA_50232_COPII_TransM_ERGL1B_sec_Sec12p_Sar1p_Sec23p_Sec24p_Bet1p_Bos1p_complex Pre budding complex forming for soluble proteins, no gene assigned.
- KLMA_50232_COP_coated [endoplasmic reticulum] -> KLMA 50232 COP coated [cytoplasm]. KLMA_50232_COPII_common_ERGLA_Sec12p_Sar1p_Sec23p_Sec24p_Erv29p COPII formation, no gene assigned.
- H2O [cytoplasm] + GTP [cytoplasm] + KLMA 50232 COP coated [cytoplasm] -> H+ [cytoplasm] + phosphate [cytoplasm] + GDP [cytoplasm] + KLMA_50232[Golgi] [Golgi]. KLMA_50232_COPII_common_ERGLA_Ypt1p_Uso1p_bug1p_Bet3p_Bet5p_Trs20p_Trs23p_Trs31p_Trs33p COPII fusion, no gene assigned.
- 17 H2O[endoplasmic reticulum] + 17 ATP [endoplasmic reticulum] + KLMA_50233 [endoplasmic reticulum] -> 17 H+[endoplasmic reticulum] + 17 phosphate [endoplasmic reticulum] + 17 ADP [endoplasmic reticulum] + KLMA_50233_misf [endoplasmic reticulum]. KLMA 50233 ERAD misfold sec Kar2p complex, no gene assigned.
- 170 H2O[endoplasmic reticulum] + 170 ATP [endoplasmic reticulum] + KLMA_50233_misf2 [endoplasmic reticulum] -> 170 H+[endoplasmic reticulum] + 170 phosphate [endoplasmic reticulum] + 170 ADP [endoplasmic reticulum] + KLMA_50233_misfolding_acc [endoplasmic reticulum]. KLMA 50233 cycle accumulation sec acc kar2p complex, no gene assigned.
- H2O[endoplasmic reticulum] + GTP [endoplasmic reticulum] + KLMA_50233 [endoplasmic reticulum] -> H+[endoplasmic reticulum] + GDP [endoplasmic reticulum] + phosphate [endoplasmic reticulum] + KLMA_50233_COP_coated [endoplasmic reticulum]. KLMA_50233_COPII_TransM_ERGL1B_sec_Sec12p_Sar1p_Sec23p_Sec24p_Bet1p_Bos1p_complex Pre budding complex forming for soluble proteins, no gene assigned.
- KLMA_50233_COP_coated [endoplasmic reticulum] -> KLMA 50233 COP coated [cytoplasm]. KLMA_50233_COPII_common_ERGLA_Sec12p_Sar1p_Sec23p_Sec24p_Erv29p COPII formation, no gene assigned.
- H2O [cytoplasm] + GTP [cytoplasm] + KLMA 50233 COP coated [cytoplasm] -> H+ [cytoplasm] + phosphate [cytoplasm] + GDP [cytoplasm] + KLMA_50233[Golgi] [Golgi]. KLMA_50233_COPII_common_ERGLA_Ypt1p_Uso1p_bug1p_Bet3p_Bet5p_Trs20p_Trs23p_Trs31p_Trs33p COPII fusion, no gene assigned.
- 4 H2O[endoplasmic reticulum] + KLMA_50235_G3M9 [endoplasmic reticulum] -> 4 D-glucose[endoplasmic reticulum] + KLMA_50235_G2M9 [endoplasmic reticulum]. KLMA_50235_ERNG_FLI_NG_Cwh41p_complex ER Glycan trimming I, no gene assigned.
- 4 H2O[endoplasmic reticulum] + KLMA_50235_G2M9 [endoplasmic reticulum] -> 4 D-glucose[endoplasmic reticulum] + KLMA_50235_G1M9 [endoplasmic reticulum]. KLMA_50235_ERNG_FLII_NG_Rot2p_complex ER Glycan trimming II, no gene assigned.
- 4 H2O[endoplasmic reticulum] + KLMA_50235_G1M9 [endoplasmic reticulum] -> 4 D-glucose[endoplasmic reticulum] + KLMA_50235_M9 [endoplasmic reticulum]. KLMA_50235_ERNG_FLIII_NG_Rot2p_complex ER Glycan trimming III, no gene assigned.
- 4 H2O[endoplasmic reticulum] + KLMA_50235_M9 [endoplasmic reticulum] -> 4 D-mannose [endoplasmic reticulum] + KLMA_50235_M8 [endoplasmic reticulum]. KLMA_50235_ERNG_FLIV_NG_Mns1p_complex ER demanosylation I, no gene assigned.
- H2O[endoplasmic reticulum] + GTP [endoplasmic reticulum] + KLMA_50235_M8 [endoplasmic reticulum] -> H+[endoplasmic reticulum] + GDP [endoplasmic reticulum] + phosphate [endoplasmic reticulum] + KLMA_50235_M8_COP_coated [endoplasmic reticulum]. KLMA_50235_M8_COPII_TransM_ERGL1B_sec_Sec12p_Sar1p_Sec23p_Sec24p_Bet1p_Bos1p_complex Pre budding complex forming for soluble proteins, no gene assigned.
- KLMA_50235_M8_COP_coated [endoplasmic reticulum] -> KLMA 50235 M8 COP coated [cytoplasm]. KLMA_50235_M8_COPII_common_ERGLA_Sec12p_Sar1p_Sec23p_Sec24p_Erv29p COPII formation, no gene assigned.
- H2O [cytoplasm] + GTP [cytoplasm] + KLMA 50235 M8 COP coated [cytoplasm] -> H+ [cytoplasm] + phosphate [cytoplasm] + GDP [cytoplasm] + KLMA 50235 M8[Golgi] [Golgi]. KLMA_50235_M8_COPII_common_ERGLA_Ypt1p_Uso1p_bug1p_Bet3p_Bet5p_Trs20p_Trs23p_Trs31p_Trs33p COPII fusion, no gene assigned.
- 17 H2O[endoplasmic reticulum] + 17 ATP [endoplasmic reticulum] + KLMA_50235_M9 [endoplasmic reticulum] -> 17 H+[endoplasmic reticulum] + 17 phosphate [endoplasmic reticulum] + 17 ADP [endoplasmic reticulum] + KLMA_50235_M9_misf [endoplasmic reticulum]. KLMA 50235 M9 ERAD misfold sec Kar2p complex, no gene assigned.
- 4 H2O[endoplasmic reticulum] + KLMA_50235_M9_misf_G1 [endoplasmic reticulum] -> 4 D-mannose [endoplasmic reticulum] + KLMA_50235_M9_misf_G2 [endoplasmic reticulum]. KLMA_50235_M9_ER demanosylation_s_ERAD3A_sec_Mns1p_complex, no gene assigned.
- 4 H2O[endoplasmic reticulum] + KLMA_50235_M9_misf_G2 [endoplasmic reticulum] -> 4 D-mannose [endoplasmic reticulum] + KLMA_50235_M9_misf_G3 [endoplasmic reticulum]. KLMA_50235_M9_ERNG_FL_NG_Htm1p_Pdi1P complex ER demanosylation, no gene assigned.
- 170 H2O[endoplasmic reticulum] + 170 ATP [endoplasmic reticulum] + KLMA_50235_M9_misf2 [endoplasmic reticulum] -> 170 H+[endoplasmic reticulum] + 170 phosphate [endoplasmic reticulum] + 170 ADP [endoplasmic reticulum] + KLMA_50235_M9_misfolding_acc [endoplasmic reticulum]. KLMA 50235 M9 cycle accumulation sec acc kar2p complex, no gene assigned.
- 6 H2O[endoplasmic reticulum] + KLMA_50250_OG_M1_G3M9 [endoplasmic reticulum] -> 6 D-glucose[endoplasmic reticulum] + KLMA_50250_OG_M1_G2M9 [endoplasmic reticulum]. KLMA_50250_OG_M1_ERNG_FLI_NG_Cwh41p_complex ER Glycan trimming I, no gene assigned.
- 6 H2O[endoplasmic reticulum] + KLMA_50250_OG_M1_G2M9 [endoplasmic reticulum] -> 6 D-glucose[endoplasmic reticulum] + KLMA_50250_OG_M1_G1M9 [endoplasmic reticulum]. KLMA_50250_OG_M1_ERNG_FLII_NG_Rot2p_complex ER Glycan trimming II, no gene assigned.
- 6 H2O[endoplasmic reticulum] + KLMA_50250_OG_M1_G1M9 [endoplasmic reticulum] -> 6 D-glucose[endoplasmic reticulum] + KLMA_50250_OG_M1_M9 [endoplasmic reticulum]. KLMA_50250_OG_M1_ERNG_FLIII_NG_Rot2p_complex ER Glycan trimming III, no gene assigned.
- 6 H2O[endoplasmic reticulum] + KLMA_50250_OG_M1_M9 [endoplasmic reticulum] -> 6 D-mannose [endoplasmic reticulum] + KLMA_50250_OG_M1_M8 [endoplasmic reticulum]. KLMA_50250_OG_M1_ERNG_FLIV_NG_Mns1p_complex ER demanosylation I, no gene assigned.
- H2O[endoplasmic reticulum] + GTP [endoplasmic reticulum] + KLMA_50250_OG_M1_M8 [endoplasmic reticulum] -> H+[endoplasmic reticulum] + GDP [endoplasmic reticulum] + phosphate [endoplasmic reticulum] + KLMA_50250_OG_M1_M8_COP_coated [endoplasmic reticulum]. KLMA_50250_OG_M1_M8_COPII_TransM_ERGL1B_sec_Sec12p_Sar1p_Sec23p_Sec24p_Bet1p_Bos1p_complex Pre budding complex forming for soluble proteins, no gene assigned.
- KLMA_50250_OG_M1_M8_COP_coated [endoplasmic reticulum] -> KLMA 50250 OG M1 M8 COP coated [cytoplasm]. KLMA_50250_OG_M1_M8_COPII_common_ERGLA_Sec12p_Sar1p_Sec23p_Sec24p_Erv29p COPII formation, no gene assigned.
- H2O [cytoplasm] + GTP [cytoplasm] + KLMA 50250 OG M1 M8 COP coated [cytoplasm] -> H+ [cytoplasm] + phosphate [cytoplasm] + GDP [cytoplasm] + KLMA 50250 OG M1 M8[Golgi] [Golgi]. KLMA_50250_OG_M1_M8_COPII_common_ERGLA_Ypt1p_Uso1p_bug1p_Bet3p_Bet5p_Trs20p_Trs23p_Trs31p_Trs33p COPII fusion, no gene assigned.
- 23 H2O[endoplasmic reticulum] + 23 ATP [endoplasmic reticulum] + KLMA_50250_OG_M1_M9 [endoplasmic reticulum] -> 23 H+[endoplasmic reticulum] + 23 phosphate [endoplasmic reticulum] + 23 ADP [endoplasmic reticulum] + KLMA_50250_OG_M1_M9_misf [endoplasmic reticulum]. KLMA 50250 OG M1 M9 ERAD misfold sec Kar2p complex, no gene assigned.
- 6 H2O[endoplasmic reticulum] + KLMA_50250_OG_M1_M9_misf_G1 [endoplasmic reticulum] -> 6 D-mannose [endoplasmic reticulum] + KLMA_50250_OG_M1_M9_misf_G2 [endoplasmic reticulum]. KLMA_50250_OG_M1_M9_ER demanosylation_s_ERAD3A_sec_Mns1p_complex, no gene assigned.
- 6 H2O[endoplasmic reticulum] + KLMA_50250_OG_M1_M9_misf_G2 [endoplasmic reticulum] -> 6 D-mannose [endoplasmic reticulum] + KLMA_50250_OG_M1_M9_misf_G3 [endoplasmic reticulum]. KLMA_50250_OG_M1_M9_ERNG_FL_NG_Htm1p_Pdi1P complex ER demanosylation, no gene assigned.
- 230 H2O[endoplasmic reticulum] + 230 ATP [endoplasmic reticulum] + KLMA_50250_OG_M1_M9_misf2 [endoplasmic reticulum] -> 230 H+[endoplasmic reticulum] + 230 phosphate [endoplasmic reticulum] + 230 ADP [endoplasmic reticulum] + KLMA_50250_OG_M1_M9_misfolding_acc [endoplasmic reticulum]. KLMA 50250 OG M1 M9 cycle accumulation sec acc kar2p complex, no gene assigned.
- H2O[endoplasmic reticulum] + KLMA_50267_G3M9 [endoplasmic reticulum] -> D-glucose[endoplasmic reticulum] + KLMA_50267_G2M9 [endoplasmic reticulum]. KLMA_50267_ERNG_FLI_NG_Cwh41p_complex ER Glycan trimming I, no gene assigned.
- H2O[endoplasmic reticulum] + KLMA_50267_G2M9 [endoplasmic reticulum] -> D-glucose[endoplasmic reticulum] + KLMA_50267_G1M9 [endoplasmic reticulum]. KLMA_50267_ERNG_FLII_NG_Rot2p_complex ER Glycan trimming II, no gene assigned.
- H2O[endoplasmic reticulum] + KLMA_50267_G1M9 [endoplasmic reticulum] -> D-glucose[endoplasmic reticulum] + KLMA_50267_M9 [endoplasmic reticulum]. KLMA_50267_ERNG_FLIII_NG_Rot2p_complex ER Glycan trimming III, no gene assigned.
- H2O[endoplasmic reticulum] + KLMA_50267_M9 [endoplasmic reticulum] -> D-mannose [endoplasmic reticulum] + KLMA_50267_M8 [endoplasmic reticulum]. KLMA_50267_ERNG_FLIV_NG_Mns1p_complex ER demanosylation I, no gene assigned.
- H2O[endoplasmic reticulum] + GTP [endoplasmic reticulum] + KLMA_50267_M8 [endoplasmic reticulum] -> H+[endoplasmic reticulum] + GDP [endoplasmic reticulum] + phosphate [endoplasmic reticulum] + KLMA_50267_M8_COP_coated [endoplasmic reticulum]. KLMA_50267_M8_COPII_TransM_ERGL1B_sec_Sec12p_Sar1p_Sec23p_Sec24p_Bet1p_Bos1p_complex Pre budding complex forming for soluble proteins, no gene assigned.
- KLMA_50267_M8_COP_coated [endoplasmic reticulum] -> KLMA 50267 M8 COP coated [cytoplasm]. KLMA_50267_M8_COPII_common_ERGLA_Sec12p_Sar1p_Sec23p_Sec24p_Erv29p COPII formation, no gene assigned.
- H2O [cytoplasm] + GTP [cytoplasm] + KLMA 50267 M8 COP coated [cytoplasm] -> H+ [cytoplasm] + phosphate [cytoplasm] + GDP [cytoplasm] + KLMA 50267 M8[Golgi] [Golgi]. KLMA_50267_M8_COPII_common_ERGLA_Ypt1p_Uso1p_bug1p_Bet3p_Bet5p_Trs20p_Trs23p_Trs31p_Trs33p COPII fusion, no gene assigned.
- 10 H2O[endoplasmic reticulum] + 10 ATP [endoplasmic reticulum] + KLMA_50267_M9 [endoplasmic reticulum] -> 10 H+[endoplasmic reticulum] + 10 phosphate [endoplasmic reticulum] + 10 ADP [endoplasmic reticulum] + KLMA_50267_M9_misf [endoplasmic reticulum]. KLMA 50267 M9 ERAD misfold sec Kar2p complex, no gene assigned.
- H2O[endoplasmic reticulum] + KLMA_50267_M9_misf_G1 [endoplasmic reticulum] -> D-mannose [endoplasmic reticulum] + KLMA_50267_M9_misf_G2 [endoplasmic reticulum]. KLMA_50267_M9_ER demanosylation_s_ERAD3A_sec_Mns1p_complex, no gene assigned.
- H2O[endoplasmic reticulum] + KLMA_50267_M9_misf_G2 [endoplasmic reticulum] -> D-mannose [endoplasmic reticulum] + KLMA_50267_M9_misf_G3 [endoplasmic reticulum]. KLMA_50267_M9_ERNG_FL_NG_Htm1p_Pdi1P complex ER demanosylation, no gene assigned.
- 100 H2O[endoplasmic reticulum] + 100 ATP [endoplasmic reticulum] + KLMA_50267_M9_misf2 [endoplasmic reticulum] -> 100 H+[endoplasmic reticulum] + 100 phosphate [endoplasmic reticulum] + 100 ADP [endoplasmic reticulum] + KLMA_50267_M9_misfolding_acc [endoplasmic reticulum]. KLMA 50267 M9 cycle accumulation sec acc kar2p complex, no gene assigned.
- 9 H2O[endoplasmic reticulum] + 9 ATP [endoplasmic reticulum] + KLMA_50271 [endoplasmic reticulum] -> 9 H+[endoplasmic reticulum] + 9 phosphate [endoplasmic reticulum] + 9 ADP [endoplasmic reticulum] + KLMA_50271_misf [endoplasmic reticulum]. KLMA 50271 ERAD misfold sec Kar2p complex, no gene assigned.
- 90 H2O[endoplasmic reticulum] + 90 ATP [endoplasmic reticulum] + KLMA_50271_misf2 [endoplasmic reticulum] -> 90 H+[endoplasmic reticulum] + 90 phosphate [endoplasmic reticulum] + 90 ADP [endoplasmic reticulum] + KLMA_50271_misfolding_acc [endoplasmic reticulum]. KLMA 50271 cycle accumulation sec acc kar2p complex, no gene assigned.
- H2O[endoplasmic reticulum] + GTP [endoplasmic reticulum] + KLMA_50271 [endoplasmic reticulum] -> H+[endoplasmic reticulum] + GDP [endoplasmic reticulum] + phosphate [endoplasmic reticulum] + KLMA_50271_COP_coated [endoplasmic reticulum]. KLMA_50271_COPII_TransM_ERGL1B_sec_Sec12p_Sar1p_Sec23p_Sec24p_Bet1p_Bos1p_complex Pre budding complex forming for soluble proteins, no gene assigned.
- KLMA_50271_COP_coated [endoplasmic reticulum] -> KLMA 50271 COP coated [cytoplasm]. KLMA_50271_COPII_common_ERGLA_Sec12p_Sar1p_Sec23p_Sec24p_Erv29p COPII formation, no gene assigned.
- H2O [cytoplasm] + GTP [cytoplasm] + KLMA 50271 COP coated [cytoplasm] -> H+ [cytoplasm] + phosphate [cytoplasm] + GDP [cytoplasm] + KLMA_50271[Golgi] [Golgi]. KLMA_50271_COPII_common_ERGLA_Ypt1p_Uso1p_bug1p_Bet3p_Bet5p_Trs20p_Trs23p_Trs31p_Trs33p COPII fusion, no gene assigned.
- 15 H2O[endoplasmic reticulum] + 15 ATP [endoplasmic reticulum] + KLMA_50278 [endoplasmic reticulum] -> 15 H+[endoplasmic reticulum] + 15 phosphate [endoplasmic reticulum] + 15 ADP [endoplasmic reticulum] + KLMA_50278_misf [endoplasmic reticulum]. KLMA 50278 ERAD misfold sec Kar2p complex, no gene assigned.
- 150 H2O[endoplasmic reticulum] + 150 ATP [endoplasmic reticulum] + KLMA_50278_misf2 [endoplasmic reticulum] -> 150 H+[endoplasmic reticulum] + 150 phosphate [endoplasmic reticulum] + 150 ADP [endoplasmic reticulum] + KLMA_50278_misfolding_acc [endoplasmic reticulum]. KLMA 50278 cycle accumulation sec acc kar2p complex, no gene assigned.
- H2O[endoplasmic reticulum] + GTP [endoplasmic reticulum] + KLMA_50278 [endoplasmic reticulum] -> H+[endoplasmic reticulum] + GDP [endoplasmic reticulum] + phosphate [endoplasmic reticulum] + KLMA_50278_COP_coated [endoplasmic reticulum]. KLMA_50278_COPII_TransM_ERGL1B_sec_Sec12p_Sar1p_Sec23p_Sec24p_Bet1p_Bos1p_complex Pre budding complex forming for soluble proteins, no gene assigned.
- KLMA_50278_COP_coated [endoplasmic reticulum] -> KLMA 50278 COP coated [cytoplasm]. KLMA_50278_COPII_common_ERGLA_Sec12p_Sar1p_Sec23p_Sec24p_Erv29p COPII formation, no gene assigned.
- H2O [cytoplasm] + GTP [cytoplasm] + KLMA 50278 COP coated [cytoplasm] -> H+ [cytoplasm] + phosphate [cytoplasm] + GDP [cytoplasm] + KLMA_50278[Golgi] [Golgi]. KLMA_50278_COPII_common_ERGLA_Ypt1p_Uso1p_bug1p_Bet3p_Bet5p_Trs20p_Trs23p_Trs31p_Trs33p COPII fusion, no gene assigned.
- 6-O-2-O-((2-aminoethyl)phosphoryl)-alpha-D-mannosyl-(1-2)-{alpha-D-mannosyl-2-O-((2-aminoethyl)phosphoryl)-(1-2)-alpha-D-mannosyl-(1-6)-2-O-((2-aminoethyl)phosphoryl)-alpha-D-mannosyl-(1-4)-alpha-D-glucosaminyl}-O-acyl-1-phosphatidyl-1D-myo-inositol [endoplasmic reticulum] + KLMA_20690 [endoplasmic reticulum] -> H2O[endoplasmic reticulum] + KLMA_20690_GPI_G1 [endoplasmic reticulum]. KLMA_20690_GPI_the luminal part of the protein is attached to a GPI anchor via a phosphoethanolaminethe luminal part of the protein is attached to a GPI anchor via a phosphoethanolamine_GPIR_complex, no gene assigned.
- KLMA_20690_GPI_G1 [endoplasmic reticulum] -> palmitate [endoplasmic reticulum membrane] + KLMA_20690_GPI_G2 [endoplasmic reticulum]. KLMA_20690_GPI_removes the acyl chain from the inositol_Bst1p, no gene assigned.
- H2O[endoplasmic reticulum] + KLMA_50284_G3M9 [endoplasmic reticulum] -> D-glucose[endoplasmic reticulum] + KLMA_50284_G2M9 [endoplasmic reticulum]. KLMA_50284_ERNG_FLI_NG_Cwh41p_complex ER Glycan trimming I, no gene assigned.
- H2O[endoplasmic reticulum] + KLMA_50284_G2M9 [endoplasmic reticulum] -> D-glucose[endoplasmic reticulum] + KLMA_50284_G1M9 [endoplasmic reticulum]. KLMA_50284_ERNG_FLII_NG_Rot2p_complex ER Glycan trimming II, no gene assigned.
- H2O[endoplasmic reticulum] + KLMA_50284_G1M9 [endoplasmic reticulum] -> D-glucose[endoplasmic reticulum] + KLMA_50284_M9 [endoplasmic reticulum]. KLMA_50284_ERNG_FLIII_NG_Rot2p_complex ER Glycan trimming III, no gene assigned.
- H2O[endoplasmic reticulum] + KLMA_50284_M9 [endoplasmic reticulum] -> D-mannose [endoplasmic reticulum] + KLMA_50284_M8 [endoplasmic reticulum]. KLMA_50284_ERNG_FLIV_NG_Mns1p_complex ER demanosylation I, no gene assigned.
- H2O[endoplasmic reticulum] + GTP [endoplasmic reticulum] + KLMA_50284_M8 [endoplasmic reticulum] -> H+[endoplasmic reticulum] + GDP [endoplasmic reticulum] + phosphate [endoplasmic reticulum] + KLMA_50284_M8_COP_coated [endoplasmic reticulum]. KLMA_50284_M8_COPII_TransM_ERGL1B_sec_Sec12p_Sar1p_Sec23p_Sec24p_Bet1p_Bos1p_complex Pre budding complex forming for soluble proteins, no gene assigned.
- KLMA_50284_M8_COP_coated [endoplasmic reticulum] -> KLMA 50284 M8 COP coated [cytoplasm]. KLMA_50284_M8_COPII_common_ERGLA_Sec12p_Sar1p_Sec23p_Sec24p_Erv29p COPII formation, no gene assigned.
- H2O [cytoplasm] + GTP [cytoplasm] + KLMA 50284 M8 COP coated [cytoplasm] -> H+ [cytoplasm] + phosphate [cytoplasm] + GDP [cytoplasm] + KLMA 50284 M8[Golgi] [Golgi]. KLMA_50284_M8_COPII_common_ERGLA_Ypt1p_Uso1p_bug1p_Bet3p_Bet5p_Trs20p_Trs23p_Trs31p_Trs33p COPII fusion, no gene assigned.
- 8 H2O[endoplasmic reticulum] + 8 ATP [endoplasmic reticulum] + KLMA_50284_M9 [endoplasmic reticulum] -> 8 H+[endoplasmic reticulum] + 8 phosphate [endoplasmic reticulum] + 8 ADP [endoplasmic reticulum] + KLMA_50284_M9_misf [endoplasmic reticulum]. KLMA 50284 M9 ERAD misfold sec Kar2p complex, no gene assigned.
- H2O[endoplasmic reticulum] + KLMA_50284_M9_misf_G1 [endoplasmic reticulum] -> D-mannose [endoplasmic reticulum] + KLMA_50284_M9_misf_G2 [endoplasmic reticulum]. KLMA_50284_M9_ER demanosylation_s_ERAD3A_sec_Mns1p_complex, no gene assigned.
- H2O[endoplasmic reticulum] + KLMA_50284_M9_misf_G2 [endoplasmic reticulum] -> D-mannose [endoplasmic reticulum] + KLMA_50284_M9_misf_G3 [endoplasmic reticulum]. KLMA_50284_M9_ERNG_FL_NG_Htm1p_Pdi1P complex ER demanosylation, no gene assigned.
- 80 H2O[endoplasmic reticulum] + 80 ATP [endoplasmic reticulum] + KLMA_50284_M9_misf2 [endoplasmic reticulum] -> 80 H+[endoplasmic reticulum] + 80 phosphate [endoplasmic reticulum] + 80 ADP [endoplasmic reticulum] + KLMA_50284_M9_misfolding_acc [endoplasmic reticulum]. KLMA 50284 M9 cycle accumulation sec acc kar2p complex, no gene assigned.
- 8 H2O[endoplasmic reticulum] + KLMA_50290_G3M9 [endoplasmic reticulum] -> 8 D-glucose[endoplasmic reticulum] + KLMA_50290_G2M9 [endoplasmic reticulum]. KLMA_50290_ERNG_FLI_NG_Cwh41p_complex ER Glycan trimming I, no gene assigned.
- 8 H2O[endoplasmic reticulum] + KLMA_50290_G2M9 [endoplasmic reticulum] -> 8 D-glucose[endoplasmic reticulum] + KLMA_50290_G1M9 [endoplasmic reticulum]. KLMA_50290_ERNG_FLII_NG_Rot2p_complex ER Glycan trimming II, no gene assigned.
- 8 H2O[endoplasmic reticulum] + KLMA_50290_G1M9 [endoplasmic reticulum] -> 8 D-glucose[endoplasmic reticulum] + KLMA_50290_M9 [endoplasmic reticulum]. KLMA_50290_ERNG_FLIII_NG_Rot2p_complex ER Glycan trimming III, no gene assigned.
- 8 H2O[endoplasmic reticulum] + KLMA_50290_M9 [endoplasmic reticulum] -> 8 D-mannose [endoplasmic reticulum] + KLMA_50290_M8 [endoplasmic reticulum]. KLMA_50290_ERNG_FLIV_NG_Mns1p_complex ER demanosylation I, no gene assigned.
- H2O[endoplasmic reticulum] + GTP [endoplasmic reticulum] + KLMA_50290_M8 [endoplasmic reticulum] -> H+[endoplasmic reticulum] + GDP [endoplasmic reticulum] + phosphate [endoplasmic reticulum] + KLMA_50290_M8_COP_coated [endoplasmic reticulum]. KLMA_50290_M8_COPII_TransM_ERGL1B_sec_Sec12p_Sar1p_Sec23p_Sec24p_Bet1p_Bos1p_complex Pre budding complex forming for soluble proteins, no gene assigned.
- KLMA_50290_M8_COP_coated [endoplasmic reticulum] -> KLMA 50290 M8 COP coated [cytoplasm]. KLMA_50290_M8_COPII_common_ERGLA_Sec12p_Sar1p_Sec23p_Sec24p_Erv29p COPII formation, no gene assigned.
- H2O [cytoplasm] + GTP [cytoplasm] + KLMA 50290 M8 COP coated [cytoplasm] -> H+ [cytoplasm] + phosphate [cytoplasm] + GDP [cytoplasm] + KLMA 50290 M8[Golgi] [Golgi]. KLMA_50290_M8_COPII_common_ERGLA_Ypt1p_Uso1p_bug1p_Bet3p_Bet5p_Trs20p_Trs23p_Trs31p_Trs33p COPII fusion, no gene assigned.

Subsystem: Transport